AGORA2 Lactobacillus paracasei subsp paracasei Lpp49: Miscellaneous
Organism: Lactobacillus paracasei subsp paracasei Lpp49
12 reactions and 15 genes.
Reactions are grouped by the subsystem they have in other AGORA2 strains.

- Amide + H2O <=> R total + Ammonium in the cytoplasm. Amide hydrolase, encoded by WP_012491700.1 or LPP49_RS02585 or WP_003569971.1 or LPP49_RS11080 or WP_012492165.1 or WP_003583296.1.
- L-arginine + Glyceraldehyde 3-phosphate <=> H+ + L-N2-(2-Carboxyethyl)arginine + phosphate in the cytoplasm. D-Glyceraldehyde 3-phosphate phosphatase, encoded by LPP49_RS04975 or WP_003567689.1.
- CO2 + H2O <=> H+ + Bicarbonate in the cytoplasm. Carboxylic Acid Dissociation (EC 4.2.1.1), no gene assigned. MetaNetX MNXR2856.
- Peptidylproline-(Omega=0) <=> Peptidylproline-(Omega=180) in the cytoplasm. Peptidylproline Cis-Trans-Isomerase (EC 5.2.1.8), encoded by WP_016382558.1. Rhea 16240; KEGG R04273.
- tRNA-Containing-N7-Methylguanine + S-Adenosyl-L-homocysteine + H+ <=> tRNA-Guanine + S-Adenosyl-L-methionine in the cytoplasm. S-Adenosyl-L-Methionine:tRNA Guanine N7-Methyltransferase; (EC 2.1.1.33), encoded by WP_016382763.1. Rhea 42711; KEGG R00600.
- 2-Hydroxymethylnaphthalene + NAD+ <=> 2-Naphthaldehyde + H+ + NADH in the cytoplasm. alcohol:NAD+ oxidoreductase, encoded by LPP49_RS11825 or LPP49_RS10215 or WP_012492121.1.
- 1-Hydroxymethylnaphthalene + NAD+ <=> 1-Naphthaldehyde + H+ + NADH in the cytoplasm. alcohol:NAD+ oxidoreductase, encoded by LPP49_RS10215 or WP_012492121.1 or LPP49_RS11825.
- Primary alcohol + NAD+ <=> Aldehyde + H+ + NADH in the cytoplasm. primary_alcohol:NAD+ oxidoreductase, encoded by LPP49_RS11825 or WP_012492121.1 or LPP49_RS10215.
- Hydrogen peroxide + methanol => formaldehyde + 2 H2O in the cytoplasm. Peroxidase (Multiple Substrates) (EC 1.11.1.21, 1.11.1.6, 1.11.1.7), encoded by WP_012491138.1. Rhea 30694; KEGG R00602; MetaNetX MNXR103159.
- Secondary alcohol + NAD+ <=> H+ + Ketone + NADH in the cytoplasm. Secondary_alcohol:NAD+ oxidoreductase, encoded by LPP49_RS11825 or WP_012492121.1 or LPP49_RS10215.
- D-tagatofuranose 6-phosphate(2-) + CTP <=> D-tagatofuranose 1,6-bisphosphate(4-) + CDP + H+ in the cytoplasm. CTP:D-Tagatose 6-Phosphate 1-Phosphotransferase, encoded by LPP49_RS01310. MetaNetX MNXR105355.
- D-tagatofuranose 6-phosphate(2-) + ITP(3-) <=> D-tagatofuranose 1,6-bisphosphate(4-) + H+ + IDP(3-) in the cytoplasm. ITP:D-Tagatose 6-Phosphate 1-Phosphotransferase, encoded by LPP49_RS01310. MetaNetX MNXR105356.